Path2Models BMID000000141558: Reactions with no subsystem (part 3 of 4)
Organism: Neisseria lactamica (strain 020-06)
520 reactions and 306 genes.

- H(+) + NADH(2-) + a crotonyl-[acp] <=> a butyryl-[acp] + NAD(+) in the intracellular. MNXR23948_i (EC 1.3.1.9), encoded by MetaCyc_GJ91_413_MONOMER.
- H(+) + NADH(2-) + a [lipoyl-carrier protein] N6-lipoyl-L-lysine <=> a [lipoyl-carrier protein] N6-dihydrolipoyl-L-lysine + NAD(+) in the intracellular. MNXR61473_i (EC 1.8.1.4), encoded by MetaCyc_GJ91_1205_MONOMER or MetaCyc_GJ91_1332_MONOMER or MetaCyc_GJ91_1341_MONOMER.
- H(+) + NADH(2-) + a trans hex-2-enoyl-[acp] <=> a hexanoyl-[acp] + NAD(+) in the intracellular. MNXR23949_i (EC 1.3.1.9), no gene assigned.
- H(+) + NADH(2-) + a trans dodec-2-enoyl-[acp] <=> a dodecanoyl-[acp] + NAD(+) in the intracellular. MNXR23952_i (EC 1.3.1.9), no gene assigned.
- H(+) + NADH(2-) + a [pyruvate dehydrogenase E2 protein] N6-lipoyl-L-lysine <=> a [pyruvate dehydrogenase E2 protein] N6-dihydrolipoyl-L-lysine + NAD(+) in the intracellular. MNXR24110_i (EC 1.8.1.4), no gene assigned.
- CoA + a [pyruvate dehydrogenase E2 protein] N6-S-acetyldihydrolipoyl-L-lysine <=> a [pyruvate dehydrogenase E2 protein] N6-dihydrolipoyl-L-lysine + acetyl-CoA(4-) in the intracellular. MNXR24111_i (EC 2.3.1.12), encoded by MetaCyc_GJ91_1204_MONOMER.
- CoA + 3-oxo-fatty acyl-CoA(4-) <=> acetyl-CoA(4-) + a 2,3,4-saturated fatty acyl CoA in the intracellular. MNXR61995_i (EC 2.3.1.16), no gene assigned.
- H(+) + ADP + phosphate + malonyl-CoA <=> acetyl-CoA(4-) + ATP + bicarbonate in the intracellular. MNXR61852_i (EC 6.4.1.2), encoded by MetaCyc_GJ91_1829_MONOMER or MetaCyc_GJ91_1007_MONOMER.
- H(+) + a carboxylated-biotinylated [BCCP dimer] + ADP + phosphate <=> ATP + bicarbonate + a biotinylated [BCCP dimer] in the intracellular. MNXR20175_i (EC 6.3.4.14), encoded by MetaCyc_GJ91_1830_MONOMER.
- 2 H(+) + carbamoyl phosphate(2-) + 2 ADP + phosphate <=> NH4(+) + 2 ATP + bicarbonate in the intracellular. R07641 (EC 6.3.4.16, 6.3.5.5), encoded by MetaCyc_GJ91_1820_MONOMER or MetaCyc_GJ91_1824_MONOMER. KEGG R07641.
- oxaloacetate + phosphate <=> bicarbonate + phosphoenolpyruvate in the intracellular. MNXR6776_i (EC 4.1.1.31), encoded by MetaCyc_GJ91_275_MONOMER.
- pyruvate + 3'-phospho-L-histidine <=> a [protein]-L-histidine + phosphoenolpyruvate in the intracellular. MNXR61613_i (EC 2.7.3.9), encoded by MetaCyc_GJ91_294_MONOMER.
- 3'-phospho-L-histidine + alpha-lactose <=> lactose 6-phosphate + a [protein]-L-histidine in the intracellular. MNXR62005_i (EC 2.7.1.69), encoded by MetaCyc_GJ91_292_MONOMER.
- H2O + a [protein]-L-histidine + D-fructofuranose 1-phosphate(2-) <=> keto-D-fructose + 3'-phospho-L-histidine in the intracellular. MNXR61950_i (EC 2.7.1.69), encoded by MetaCyc_GJ91_292_MONOMER.
- sucrose + 3'-phospho-L-histidine <=> a [protein]-L-histidine + sugar phosphate in the intracellular. MNXR61610_i (EC 2.7.1.69), encoded by MetaCyc_GJ91_292_MONOMER.
- 4 H(+) + H2O + 4 porphobilinogen(1-) <=> 4 H(+) + 4 NH4(+) + hydroxymethylbilane in the intracellular. MNXR37222_i (EC 2.5.1.61), encoded by MetaCyc_GJ91_1727_MONOMER.
- H2O + uroporphyrinogen III(8-) <=> hydroxymethylbilane in the intracellular. MNXR32575_i (EC 4.2.1.75), encoded by MetaCyc_GJ91_1483_MONOMER.
- H(+) + NH4(+) <=> NH4(+) in the intracellular. MNXR24226_i, no gene assigned.
- a biotinylated [BCCP dimer] + malonyl-CoA <=> a carboxylated-biotinylated [BCCP dimer] + acetyl-CoA(4-) in the intracellular. MNXR63875_i (EC 6.4.1.2), encoded by MetaCyc_GJ91_1007_MONOMER.
- 2 a biotinylated [BCCP monomer] <=> a biotinylated [BCCP dimer] in the intracellular. MNXR22800_i, no gene assigned.
- H(+) + NADH(2-) + a [2-oxoglutarate dehydrogenase E2 protein] N6-lipoyl-L-lysine <=> a [2-oxoglutarate dehydrogenase E2 protein] N6-dihydrolipoyl-L-lysine + NAD(+) in the intracellular. MNXR22917_i (EC 1.8.1.4), no gene assigned.
- H(+) + NADH(2-) + a trans-Δ2-decenoyl-[acp] <=> a decanoyl-[acp] + NAD(+) in the intracellular. MNXR23951_i (EC 1.3.1.9), no gene assigned.
- H(+) + NADH(2-) + a trans hexadecenoyl-[acp] <=> a palmitoyl-[acp] + NAD(+) in the intracellular. MNXR23954_i (EC 1.3.1.9), no gene assigned.
- 1-palmitoyl-sn-glycerol 3-phosphate + a palmitoyl-[acp] <=> dipalmitoyl phosphatidate + holo-[acyl-carrier protein] in the intracellular. MNXR38007_i (EC 2.3.1.51), encoded by MetaCyc_GJ91_359_MONOMER.
- a cis-delta19-C38:1-[acp] + a malonyl-[acp] <=> a cis-delta21-3-oxo-C40:1-[acp] + CO(2) + holo-[acyl-carrier protein] in the intracellular. MNXR64018_i (EC 2.3.1.41), no gene assigned.
- a cis-delta7-C26:1-[acp] + a malonyl-[acp] <=> a cis-delta9-3-oxo-C28:1-[acp] + CO(2) + holo-[acyl-carrier protein] in the intracellular. MNXR64033_i (EC 2.3.1.41), no gene assigned.
- a 3-oxo-cis-vaccenoyl-[acp] + CO(2) + holo-[acyl-carrier protein] <=> a palmitoleoyl-[acp] + a malonyl-[acp] in the intracellular. MNXR36778_i (EC 2.3.1.179), no gene assigned.
- a 3-oxo-glutaryl-[acp] methyl ester + CoA + CO(2) <=> a malonyl-[acp] + malonyl-CoA methyl ester in the intracellular. MNXR62388_i (EC 2.3.1.180), no gene assigned.
- a cis-Δ3-decenoyl-[acp] + a malonyl-[acp] <=> a 3-oxo-cis-Δ5-dodecenoyl-[acp] + CO(2) + holo-[acyl-carrier protein] in the intracellular. MNXR37931_i, no gene assigned.
- a 3-oxo-petroslinoyl-[acp] + CO(2) + holo-[acyl-carrier protein] <=> a Δ4-hexadecenoyl-[acp] + a malonyl-[acp] in the intracellular. MNXR37790_i, no gene assigned.
- H2O + a palmitoyl-[acp] <=> H(+) + palmitate + holo-[acyl-carrier protein] in the intracellular. MNXR37887_i (EC 3.1.2.14), no gene assigned.
- H2O + 1-palmitoyl-2-linoleoyl-phosphatidylcholine <=> H(+) + palmitate + 2-18:2(9Z,12Z)-lysophosphatidylcholine in the intracellular. MNXR22144_i (EC 3.1.1.32), no gene assigned.
- CoA + 2-oxoglutarate + NAD(+) <=> NADH(2-) + CO(2) + succinyl-CoA in the intracellular. MNXR61625_i, encoded by MetaCyc_GJ91_1334_MONOMER.
- H(+) + CoA + N(2)-(3-carboxylatopropionyl)-L-arginine(1-) <=> L-argininium(1+) + succinyl-CoA in the intracellular. MNXR61879_i (EC 2.3.1.109), no gene assigned.
- acetoacetate + succinyl-CoA <=> succinate(2-) + acetoacetyl-CoA in the intracellular. MNXR64155_i (EC 2.8.3.5), no gene assigned.
- acetoacetate + butanoyl-CoA <=> butyrate + acetoacetyl-CoA in the intracellular. MNXR61623_i (EC 2.8.3.9), no gene assigned.
- succinate(2-) + a menaquinone <=> a menaquinol + fumarate(2-) in the intracellular. MNXR52112_i (EC 1.3.5.4), encoded by MetaCyc_GJ91_1338_MONOMER.
- protoporphyrinogen(2-) + 3 a menaquinone <=> 3 a menaquinol + Protoporphyrin in the intracellular. MNXR63934_i (EC 1.3.5.3), no gene assigned.
- a menaquinol + oxaloacetate <=> a menaquinone + (S)-malate in the intracellular. MNXR52452_i (EC 1.1.5.4), encoded by MetaCyc_GJ91_236_MONOMER.
- a quinone + (S)-malate <=> a quinol + oxaloacetate in the intracellular. MNXR37177_i (EC 1.1.5.4), encoded by MetaCyc_GJ91_236_MONOMER.
- a quinone + shikimate <=> a quinol + 3-Dehydroshikimate in the intracellular. MNXR64180_i (EC 1.1.5.8), encoded by MetaCyc_GJ91_440_MONOMER.
- citrate <=> acetate + oxaloacetate in the intracellular. citrate oxaloacetate-lyase (forming acetate from the pro-S carboxymethyl group of citrate) (EC 4.1.3.6), encoded by NLA_13070. KEGG R00362.
- H(+) + thioredoxin + trioxidosulfanidosulfate(1-) + O-acetyl-L-serine zwitterion <=> thioredoxin disulfide + acetate + L-cysteine zwitterion + HSO(3)(-) in the intracellular. O3-acetyl-L-serine:thiosulfate 2-amino-2-carboxyethyltransferase (reducing, L-cysteine-forming) (EC 2.5.1.47, 2.5.1.49, 4.2.99.8), encoded by NLA_14670. KEGG R04859.
- 2 H(+) + acetate + L-selenocysteine zwitterion <=> H(+) + O-acetyl-L-serine zwitterion + hydrogen selenide in the intracellular. O3-Acetyl-L-serine acetate-lyase (adding hydrogen sulfide) (EC 2.5.1.47), encoded by MetaCyc_GJ91_1496_MONOMER. KEGG R03601.
- (5-hydroxyindol-3-yl)acetaldehyde + L-cysteine zwitterion <=> 5-hydroxyindole thiazolidine carboxylate + H2O in the intracellular. MNXR21031_i, no gene assigned.
- H(+) + thioredoxin disulfide + HSO(3)(-) + hydrogen sulfide <=> thioredoxin + trioxidosulfanidosulfate(1-) in the intracellular. MNXR63944_i (EC 2.8.1.-), encoded by MetaCyc_GJ91_1427_MONOMER.
- thioredoxin + ribonucleoside diphosphate <=> thioredoxin disulfide + H2O + 2'-deoxyribonucleoside diphosphate in the intracellular. 2'-Deoxyribonucleoside diphosphate:oxidized-thioredoxin 2'-oxidoreductase (EC 1.17.4.1), encoded by MetaCyc_GJ91_1154_MONOMER or MetaCyc_GJ91_1156_MONOMER. KEGG R04294.
- thioredoxin + a protein-L-methionine-(S)-S-oxide <=> thioredoxin disulfide + H2O + L-methionine zwitterion in the intracellular. MNXR63596_i (EC 1.8.4.11), encoded by MetaCyc_GJ91_17_MONOMER.
- H2O + a protein with N-terminal methionine <=> L-methionine zwitterion + a peptide in the intracellular. MNXR61744_i (EC 3.4.11.18), encoded by MetaCyc_GJ91_239_MONOMER.
- H2O + protein polypeptide chain <=> an L-amino acid + a peptide in the intracellular. MNXR61741_i (EC 3.4.11.-, 3.4.11.13, 3.4.11.22, 3.4.11.23), encoded by MetaCyc_GJ91_543_MONOMER.
- H2O + a peptide <=> an L-amino acid + a peptide in the intracellular. MNXR61739_i (EC 3.4.11.1, 3.4.11.14, 3.4.11.16, 3.4.11.9, 3.4.16.5, 3.4.17.1, 3.4.17.18, 3.4.17.19), encoded by MetaCyc_GJ91_543_MONOMER or MetaCyc_GJ91_749_MONOMER.
- H2O + protein polypeptide chain <=> a peptide in the intracellular. MNXR61807_i (EC 3.4.24.-, 3.4.24.55, 3.4.24.76, 3.4.24.77), encoded by MetaCyc_GJ91_139_MONOMER or MetaCyc_GJ91_732_MONOMER or MetaCyc_GJ91_2047_MONOMER.
- oligopeptide <=> a peptide in the intracellular. MNXR61783_i (EC 3.4.21.83, 3.4.24.16, 3.4.24.70), encoded by MetaCyc_GJ91_139_MONOMER or MetaCyc_GJ91_732_MONOMER or MetaCyc_GJ91_2047_MONOMER or MetaCyc_GJ91_186_MONOMER.
- protein polypeptide chain <=> a peptide in the intracellular. MNXR61742_i (EC 3.4.11.15, 3.4.11.20, 3.4.11.21, 3.4.11.3, 3.4.11.6, 3.4.18.1, 3.4.21.-, 3.4.21.1, 3.4.21.10, 3.4.21.100, 3.4.21.102, 3.4.21.103, 3.4.21.106, 3.4.21.107, 3.4.21.108, 3.4.21.109, 3.4.21.112, 3.4.21.117, 3.4.21.118, 3.4.21.12, 3.4.21.19, 3.4.21.2, 3.4.21.20, 3.4.21.25, 3.4.21.26, 3.4.21.3, 3.4.21.34, 3.4.21.35, 3.4.21.36, 3.4.21.37, 3.4.21.39, 3.4.21.4, 3.4.21.48, 3.4.21.49, 3.4.21.50, 3.4.21.53, 3.4.21.57, 3.4.21.59, 3.4.21.61, 3.4.21.62, 3.4.21.63, 3.4.21.64, 3.4.21.65, 3.4.21.66, 3.4.21.67, 3.4.21.70, 3.4.21.71, 3.4.21.76, 3.4.21.78, 3.4.21.79, 3.4.21.80, 3.4.21.81, 3.4.21.82, 3.4.21.90, 3.4.21.91, 3.4.21.92, 3.4.21.93, 3.4.21.94, 3.4.21.96, 3.4.21.97, 3.4.21.99, 3.4.22.1, 3.4.22.10, 3.4.22.15, 3.4.22.16, 3.4.22.2, 3.4.22.25, 3.4.22.27, 3.4.22.3, 3.4.22.30, 3.4.22.31, 3.4.22.32, 3.4.22.33, 3.4.22.34, 3.4.22.35, 3.4.22.37, 3.4.22.38, 3.4.22.39, 3.4.22.41, 3.4.22.42, 3.4.22.43, 3.4.22.44, 3.4.22.46, 3.4.22.47, 3.4.22.48, 3.4.22.50, 3.4.22.51, 3.4.22.52, 3.4.22.6, 3.4.22.67, 3.4.22.7, 3.4.22.8, 3.4.23.1, 3.4.23.12, 3.4.23.16, 3.4.23.18, 3.4.23.19, 3.4.23.2, 3.4.23.20, 3.4.23.21, 3.4.23.22, 3.4.23.23, 3.4.23.24, 3.4.23.25, 3.4.23.26, 3.4.23.28, 3.4.23.29, 3.4.23.3, 3.4.23.30, 3.4.23.31, 3.4.23.32, 3.4.23.34, 3.4.23.40, 3.4.23.41, 3.4.23.42, 3.4.23.44, 3.4.23.47, 3.4.23.49, 3.4.23.5, 3.4.24.1, 3.4.24.11, 3.4.24.12, 3.4.24.15, 3.4.24.17, 3.4.24.18, 3.4.24.20, 3.4.24.21, 3.4.24.22, 3.4.24.23, 3.4.24.24, 3.4.24.25, 3.4.24.26, 3.4.24.27, 3.4.24.28, 3.4.24.29, 3.4.24.30, 3.4.24.31, 3.4.24.33, 3.4.24.34, 3.4.24.35, 3.4.24.36, 3.4.24.37, 3.4.24.38, 3.4.24.39, 3.4.24.40, 3.4.24.41, 3.4.24.42, 3.4.24.43, 3.4.24.44, 3.4.24.45, 3.4.24.46, 3.4.24.47, 3.4.24.48, 3.4.24.49, 3.4.24.50, 3.4.24.51, 3.4.24.52, 3.4.24.53, 3.4.24.54, 3.4.24.6, 3.4.24.60, 3.4.24.61, 3.4.24.62, 3.4.24.63, 3.4.24.65, 3.4.24.66, 3.4.24.67, 3.4.24.69, 3.4.24.72, 3.4.24.73, 3.4.24.74, 3.4.24.78, 3.4.24.81, 3.4.24.83, 3.4.24.85, 3.4.25.1, 5.3.4.1), encoded by MetaCyc_GJ91_139_MONOMER or MetaCyc_GJ91_732_MONOMER or MetaCyc_GJ91_2047_MONOMER or MetaCyc_GJ91_1733_MONOMER or MetaCyc_GJ91_1847_MONOMER or MetaCyc_GJ91_1068_MONOMER or MetaCyc_GJ91_1175_MONOMER.
- H2O + peptidoglycan <=> N-acetylmuramate + a peptide in the intracellular. MNXR61806_i (EC 3.4.24.32, 3.5.1.28), encoded by MetaCyc_GJ91_1142_MONOMER or MetaCyc_GJ91_518_MONOMER.
- H2O + a peptide with a leader sequence <=> a leader sequence + a peptide in the intracellular. MNXR61786_i (EC 3.4.21.89), encoded by MetaCyc_GJ91_1494_MONOMER.
- L-proline + a peptide <=> a L-prolyl peptide + H2O in the intracellular. MNXR61747_i (EC 3.4.11.5), encoded by MetaCyc_GJ91_1362_MONOMER.
- H2O + a O-sialoglycoprotein <=> a peptide in the intracellular. MNXR61809_i (EC 3.4.24.57), encoded by MetaCyc_GJ91_1765_MONOMER.
- thioredoxin <=> thioredoxin disulfide + 2 e(-) in the intracellular. MNXR64198_i, no gene assigned.
- H(+) + HSO(3)(-) <=> HSO(3)(-) in the intracellular. MNXR23192_i, no gene assigned.
- L-canavanine + fumarate(2-) <=> canavaninosuccinate in the intracellular. MNXR22505_i (EC 4.3.2.1), encoded by MetaCyc_GJ91_1621_MONOMER.
- ADP + phosphate + succinyl-CoA <=> CoA + succinate(2-) + ATP in the intracellular. MNXR64187_i (EC 6.2.1.5), encoded by MetaCyc_GJ91_1329_MONOMER or MetaCyc_GJ91_1330_MONOMER.
- H2O + (S)-2,3,4,5-tetrahydrodipicolinate(2-) + succinyl-CoA <=> CoA + L-2-succinylamino-6-oxoheptanedioate(3-) in the intracellular. MNXR64196_i (EC 2.3.1.117), encoded by MetaCyc_GJ91_412_MONOMER.
- H(+) + glycine + succinyl-CoA <=> CoA + CO(2) + 5-aminolevulinate in the intracellular. MNXR61836_i (EC 2.3.1.37), no gene assigned.
- H(+) + 3-methyl-2-oxobutanoate <=> CO(2) + isobutyraldehyde in the intracellular. MNXR22886_i (EC 4.1.1.72), encoded by MetaCyc_GJ91_741_MONOMER.
- H(+) + NADH(2-) + isobutyraldehyde <=> isobutanol + NAD(+) in the intracellular. MNXR22890_i (EC 1.1.1.1), encoded by MetaCyc_GJ91_1168_MONOMER or MetaCyc_GJ91_1719_MONOMER.
- H(+) + NADH(2-) + a trans-2-enoyl-[acyl-carrier protein] <=> NAD(+) + acyl-[acyl-carrier protein] in the intracellular. acyl-[acyl-carrier-protein]:NAD+ oxidoreductase (EC 1.3.1.9), encoded by MetaCyc_GJ91_413_MONOMER. KEGG R01403.
- H(+) + NADH(2-) + a trans oct-2-enoyl-[acp] <=> an octanoyl-[acp] + NAD(+) in the intracellular. MNXR23950_i (EC 1.3.1.9), no gene assigned.
- NAD(+) <=> cyclic ADP-ribose: C15H20N5O13P2 + nicotinamide in the intracellular. RXN-13872, no gene assigned.
- cyclic ADP-ribose: C15H20N5O13P2 + H2O <=> ADP-D-ribose + H(+) in the intracellular. RXN-13873, no gene assigned.
- H(+) + NADH(2-) + 2-methylbutanal <=> 2-methylbutan-1-ol + NAD(+) in the intracellular. MNXR22908_i (EC 1.1.1.1), encoded by MetaCyc_GJ91_1168_MONOMER or MetaCyc_GJ91_1719_MONOMER.
- H(+) + NADH(2-) + (5-hydroxyindol-3-yl)acetaldehyde <=> NAD(+) + 5-hydroxytryptophol in the intracellular. MNXR21032_i (EC 1.1.1.1), encoded by MetaCyc_GJ91_1168_MONOMER or MetaCyc_GJ91_1719_MONOMER.
- H(+) + NADH(2-) + 3-indoleglycolaldehyde <=> NAD(+) + indole-3-glycol in the intracellular. MNXR22689_i (EC 1.1.1.1), encoded by MetaCyc_GJ91_1168_MONOMER or MetaCyc_GJ91_1719_MONOMER.
- H(+) + NADH(2-) + 3-methylbutanal <=> isoamylol + NAD(+) in the intracellular. 3-Methylbutanol:NAD(P) oxidoreductase (EC 1.1.1.1, 1.1.1.265), encoded by MetaCyc_GJ91_1168_MONOMER or MetaCyc_GJ91_1719_MONOMER. KEGG R05685.
- phytol + NAD(+) <=> phytenal: C20H38O + NADH(2-) + H(+) in the intracellular. RXN66-478, no gene assigned.
- NADH(2-) + H2O <=> (6R)-6beta-hydroxy-1,4,5,6-tetrahydronicotinamide adenine dinucleotide in the intracellular. MNXR22349_i, no gene assigned.
- NADH(2-) + H2O <=> (6S)-6beta-hydroxy-1,4,5,6-tetrahydronicotinamide adenine dinucleotide in the intracellular. MNXR22348_i, no gene assigned.
- H(+) + NADH(2-) + ketone <=> a secondary alcohol + NAD(+) in the intracellular. Secondary_alcohol:NAD+ oxidoreductase (EC 1.1.1.1, 1.1.1.-), encoded by MetaCyc_GJ91_953_MONOMER or MetaCyc_GJ91_1168_MONOMER or MetaCyc_GJ91_1719_MONOMER. KEGG R00624.
- H(+) + NADH(2-) + an oxidized electron acceptor <=> AH2 + NAD(+) in the intracellular. NADH:acceptor oxidoreductase (EC 1.6.99.3, 1.6.99.5), encoded by MetaCyc_GJ91_690_MONOMER. KEGG R00281.
- 2 H(+) + 3 AH2 + heme b + 3 dioxygen <=> Fe(2+) + 3 H2O + biliverdin(2-) + carbon monoxide + 3 an oxidized electron acceptor in the intracellular. MNXR61977_i (EC 1.14.99.3), encoded by MetaCyc_GJ91_635_MONOMER.
- 2 Fe(2+) + 2 dioxygen <=> 2 Fe(3+) + 2 superoxide in the intracellular. MNXR22215_i, no gene assigned.
- H(+) + Fe(2+) + hydrogen peroxide <=> Fe(3+) + H2O + hydroxyl in the intracellular. MNXR62621_i, no gene assigned.
- H(+) + 8-oxo-dGTP <=> dGTP(3-) + hydroxyl in the intracellular. MNXR62372_i, no gene assigned.
- H(+) + 8-oxo-GTP <=> GTP + hydroxyl in the intracellular. MNXR62371_i, no gene assigned.
- 2 H(+) + 2 superoxide <=> hydrogen peroxide + dioxygen in the intracellular. superoxide:superoxide oxidoreductase (EC 1.15.1.1), encoded by MetaCyc_GJ91_1384_MONOMER. KEGG R00275.
- dioxygen + dinitrogen <=> 2 nitric oxide in the intracellular. R09996, no gene assigned. KEGG R09996.
- H(+) + 2-hydroxy-5-carboxymuconate-6-semialdehyde <=> 3,4-dihydroxybenzoate + dioxygen in the intracellular. MNXR21085_i, no gene assigned.
- H(+) + NADH(2-) + L-glutamine residue <=> an ubiquinol + NAD(+) in the intracellular. MNXR63912_i (EC 1.6.5.3, 1.6.5.9), encoded by MetaCyc_GJ91_690_MONOMER.
- H(+) + NADH(2-) + 3-methylthiopropanal <=> 3-methylthiopropanol + NAD(+) in the intracellular. MNXR22914_i (EC 1.1.1.1), encoded by MetaCyc_GJ91_1168_MONOMER or MetaCyc_GJ91_1719_MONOMER.
- H(+) + NADH(2-) + 3-methoxy-4-hydroxyphenylglycolaldehyde <=> 3-methoxy-4-hydroxyphenylglycol + NAD(+) in the intracellular. MNXR21100_i (EC 1.1.1.1), encoded by MetaCyc_GJ91_1168_MONOMER or MetaCyc_GJ91_1719_MONOMER.
- glycine + a [glycine-cleavage complex H protein] N6-lipoyl-L-lysine <=> a [glycine-cleavage complex H protein] N6-aminomethyldihydrolipoyl-L-lysine + CO(2) in the intracellular. MNXR20389_i (EC 1.4.4.2), encoded by MetaCyc_GJ91_629_MONOMER.
- H(+) + pyruvate + a [pyruvate dehydrogenase E2 protein] N6-lipoyl-L-lysine <=> CO(2) + a [pyruvate dehydrogenase E2 protein] N6-S-acetyldihydrolipoyl-L-lysine in the intracellular. MNXR24112_i (EC 1.2.4.1), encoded by MetaCyc_GJ91_1203_MONOMER.
- Thiamine diphosphate + a [pyruvate dehydrogenase E2 protein] N6-S-acetyldihydrolipoyl-L-lysine <=> a [pyruvate dehydrogenase E2 protein] N6-lipoyl-L-lysine + 2-Hydroxyethyl-ThPP in the intracellular. MNXR62612_i, encoded by MetaCyc_GJ91_1203_MONOMER.
- pyruvate + 2-Hydroxyethyl-ThPP <=> H(+) + 2-acetyllactate + Thiamine diphosphate in the intracellular. 2-Acetolactate pyruvate-lyase (carboxylating) (EC 2.2.1.6), encoded by NLA_7060 or NLA_7070. KEGG R03050, R04672.
- H(+) + a 2(R)-hydroperoxy fatty acid <=> CO(2) + H2O + fatty aldehyde in the intracellular. MNXR63219_i, no gene assigned.
- 2 H(+) + 2-Methyl-4-amino-5-hydroxymethylpyrimidine diphosphate + (R,Z)- 2-(2-carboxy-4-methylthiazol-5(2H)-ylidene)ethyl phosphate <=> diphosphate(3-) + CO(2) + thiamine(1+) monophosphate(2-) in the intracellular. MNXR62641_i (EC 2.5.1.3), encoded by MetaCyc_GJ91_263_MONOMER.
- 2 H(+) + 2-Methyl-4-amino-5-hydroxymethylpyrimidine diphosphate + 2-(2-carboxy-4-methylthiazol-5-yl)ethyl phosphate <=> diphosphate(3-) + CO(2) + thiamine(1+) monophosphate(2-) in the intracellular. MNXR62640_i (EC 2.5.1.3), encoded by MetaCyc_GJ91_263_MONOMER.
- 2-Hydroxymuconate semialdehyde + CO(2) <=> H(+) + H(+) + 2-hydroxy-5-carboxymuconate-6-semialdehyde in the intracellular. MNXR62231_i, no gene assigned.
- phytenate: C20H37O2 + ATP + CoA <=> phytenoyl-CoA: C41H68N7O17P3S + AMP + diphosphate(3-) in the intracellular. RXN66-480, encoded by MetaCyc_GJ91_1139_MONOMER or MetaCyc_GJ91_763_MONOMER.
- pristanate + CoA + ATP <=> pristanoyl-CoA + diphosphate(3-) + AMP in the intracellular. RXN66-484, encoded by MetaCyc_GJ91_1139_MONOMER.
- diphosphate(3-) + AMP + 3-[(3aS,4S,7aS)-7a-methyl-1,5-dioxo-octahydro-1H-inden-4-yl]propanoyl-CoA <=> CoA + ATP + 9,17-dioxo-1,2,3,4,10,19-hexanorandrostan-5-oate in the intracellular. MNXR22341_i (EC 6.2.1.3), encoded by MetaCyc_GJ91_1139_MONOMER or MetaCyc_GJ91_763_MONOMER.
- 2 H(+) + 3-oxocholest-4-en-26-oate + CoA + ATP <=> diphosphate(3-) + AMP + 3-oxocholest-4-en-26-oyl-CoA in the intracellular. MNXR62670_i (EC 6.2.1.3), encoded by MetaCyc_GJ91_1139_MONOMER or MetaCyc_GJ91_763_MONOMER.
- ATP + messenger RNA <=> diphosphate(3-) + messenger RNA in the intracellular. MNXR62071_i (EC 2.7.7.19), encoded by MetaCyc_GJ91_1425_MONOMER.
- H2O + ribonucleoside triphosphate <=> H(+) + diphosphate(3-) + a nucleoside monophosphate in the intracellular. MNXR36946_i (EC 3.6.1.19), encoded by MetaCyc_GJ91_1616_MONOMER.
- a tRNA precursor with a 5' extension and a long 3' trailer <=> a tRNA precursor with a 5' extension + a nucleoside monophosphate in the intracellular. MNXR37944_i (EC 3.1.13.1), encoded by MetaCyc_GJ91_2007_MONOMER.
- ribonucleoside diphosphate + a tRNA precursor with a 5' extension <=> a tRNA precursor with a 5' extension and a short 3' extension + phosphate in the intracellular. MNXR37999_i (EC 2.7.7.56), encoded by MetaCyc_GJ91_814_MONOMER.
- a tRNA precursor with a 5' extension and a long 3' trailer <=> a tRNA precursor with a 5' extension and a short 3' extension + a nucleoside monophosphate in the intracellular. MNXR37998_i (EC 3.1.13.1), encoded by MetaCyc_GJ91_1030_MONOMER or MetaCyc_GJ91_1607_MONOMER or MetaCyc_GJ91_1751_MONOMER or MetaCyc_GJ91_2007_MONOMER.
- a tRNA precursor with a 5' extension and a short 3' extension <=> a tRNA precursor with a 5' extension + a nucleoside monophosphate in the intracellular. MNXR38001_i (EC 3.1.13.5), no gene assigned.
- a tRNA precursor with a 5' extension <=> a single-stranded RNA + an uncharged tRNA in the intracellular. MNXR24308_i (EC 3.1.26.5), encoded by MetaCyc_GJ91_1030_MONOMER or MetaCyc_GJ91_1607_MONOMER or MetaCyc_GJ91_1751_MONOMER or MetaCyc_GJ91_1873_MONOMER.
- RNase III mRNA processing substrate <=> RNase III processing product mRNA + 2 a single-stranded RNA in the intracellular. MNXR19663_i (EC 3.1.26.3), encoded by MetaCyc_GJ91_1030_MONOMER or MetaCyc_GJ91_1607_MONOMER or MetaCyc_GJ91_1751_MONOMER or MetaCyc_GJ91_1581_MONOMER.
- RNase E mRNA processing substrate <=> RNase E processing product mRNA + a single-stranded RNA in the intracellular. MNXR24321_i (EC 3.1.26.12), encoded by MetaCyc_GJ91_162_MONOMER or MetaCyc_GJ91_1030_MONOMER or MetaCyc_GJ91_1607_MONOMER or MetaCyc_GJ91_1751_MONOMER.
- RNase E degradation substrate mRNA <=> a single-stranded RNA in the intracellular. MNXR19661_i (EC 3.1.26.12), encoded by MetaCyc_GJ91_162_MONOMER or MetaCyc_GJ91_1030_MONOMER or MetaCyc_GJ91_1607_MONOMER or MetaCyc_GJ91_1751_MONOMER.
- 5S rRNA + 2 a single-stranded RNA <=> 9S rRNA in the intracellular. MNXR24322_i (EC 3.1.26.12), encoded by MetaCyc_GJ91_162_MONOMER or MetaCyc_GJ91_1030_MONOMER or MetaCyc_GJ91_1607_MONOMER or MetaCyc_GJ91_1751_MONOMER.
- RNase G degradation substrate mRNA <=> 2 a single-stranded RNA in the intracellular. MNXR24323_i (EC 3.1.26.12), encoded by MetaCyc_GJ91_162_MONOMER or MetaCyc_GJ91_1030_MONOMER or MetaCyc_GJ91_1607_MONOMER or MetaCyc_GJ91_1751_MONOMER.
- a tRNA precursor with a 5' extension and a short 3' extension <=> a single-stranded RNA + a tRNA precursor with a short 3' extension in the intracellular. MNXR19665_i (EC 3.1.26.5), encoded by MetaCyc_GJ91_1030_MONOMER or MetaCyc_GJ91_1607_MONOMER or MetaCyc_GJ91_1751_MONOMER or MetaCyc_GJ91_1873_MONOMER.
- ribonucleoside diphosphate + an uncharged tRNA <=> a tRNA precursor with a short 3' extension + phosphate in the intracellular. MNXR38000_i (EC 2.7.7.56), encoded by MetaCyc_GJ91_814_MONOMER.
- a tRNA precursor with a short 3' extension <=> an uncharged tRNA + a nucleoside monophosphate in the intracellular. MNXR38002_i (EC 3.1.13.5), no gene assigned.
- a nucleoside monophosphate <=> mutated tRNA in the intracellular. MNXR38004_i (EC 3.1.13.1), encoded by MetaCyc_GJ91_2007_MONOMER.
- a nucleoside monophosphate <=> RNase II degradation substrate mRNA in the intracellular. MNXR36848_i (EC 3.1.13.1), encoded by MetaCyc_GJ91_1030_MONOMER or MetaCyc_GJ91_1607_MONOMER or MetaCyc_GJ91_1751_MONOMER or MetaCyc_GJ91_2007_MONOMER.
- H2O + oligonucleotide <=> a nucleoside monophosphate in the intracellular. MNXR61639_i (EC 3.1.13.3), encoded by MetaCyc_GJ91_1833_MONOMER.
- DNA <=> DNA + a nucleoside monophosphate in the intracellular. MNXR36846_i (EC 3.1.11.2), encoded by MetaCyc_GJ91_471_MONOMER.
- H2O + a RNA-DNA hybrid <=> DNA + a nucleoside monophosphate in the intracellular. MNXR61655_i (EC 3.1.26.4), encoded by MetaCyc_GJ91_158_MONOMER or MetaCyc_GJ91_680_MONOMER.
- H2O + single-stranded DNA <=> a single-stranded oligodeoxyribonucleotide + a nucleoside monophosphate in the intracellular. MNXR61637_i (EC 3.1.11.6), encoded by MetaCyc_GJ91_1233_MONOMER or MetaCyc_GJ91_2027_MONOMER.
- DNA + 2,6-diamino-5-formamido-4-hydroxypyrimidine <=> a DNA containing ring-opened 7-methylguanine + H2O in the intracellular. MNXR36914_i (EC 3.2.2.23), encoded by MetaCyc_GJ91_1159_MONOMER.
- H2O + DNA <=> a double stranded DNA with 5'-terminal phosphate in the intracellular. MNXR61646_i (EC 3.1.21.4, 3.1.21.5), encoded by MetaCyc_GJ91_1391_MONOMER or MetaCyc_GJ91_1125_MONOMER or MetaCyc_GJ91_179_MONOMER or MetaCyc_GJ91_1115_MONOMER.
- ATP + DNA <=> ADP + a double stranded DNA with 5'-terminal phosphate + phosphate in the intracellular. MNXR36856_i (EC 3.1.21.3), encoded by MetaCyc_GJ91_1098_MONOMER.
- 2'-deoxyribonucleoside triphosphate + DNA <=> diphosphate(3-) + DNA in the intracellular. Deoxynucleoside triphosphate:DNA deoxynucleotidyltransferase (EC 2.7.7.31, 2.7.7.49, 2.7.7.7), encoded by MetaCyc_GJ91_908_MONOMER or MetaCyc_GJ91_750_MONOMER or MetaCyc_GJ91_800_MONOMER or MetaCyc_GJ91_1287_MONOMER or MetaCyc_GJ91_1490_MONOMER or MetaCyc_GJ91_1555_MONOMER or MetaCyc_GJ91_1790_MONOMER or MetaCyc_GJ91_1870_MONOMER or MetaCyc_GJ91_1945_MONOMER. KEGG R00379.